Amino sugar and nucleotide sugar metabolism in Dialister succinatiphilus (metagenomic species pangenome msp_0383)
Subsystem of Gut microbiome atlas model msp_0383, a genome-scale metabolic model of Dialister succinatiphilus (metagenomic species pangenome msp_0383). It holds 10 reactions.
The model file names no subsystems; reactions are grouped by the subsystem or pathway that their identifiers have in BiGG, VMH, KEGG or MetaCyc, so a group may be only a fragment of its pathway.

1. D-Glucosamine 1-phosphate 1,6-phosphomutase, EC 5.4.2.10, 5.4.2.2
   D-Glucosamine1-phosphate <=> D-Glucosamine phosphate  (cytosol)

2. D-Glucosamine-6-phosphate ketol-isomerase(deaminating), EC 3.5.99.6
   H2O + D-Glucosamine phosphate <=> NH3 + D-fructose-6-phosphate  (cytosol)

3. Acetyl-CoA:D-glucosamine-1-phosphate N-acetyltransferase, EC 2.3.1.157, 2.3.1.4
   Acetyl-CoA + D-Glucosamine1-phosphate => CoA + H+ + N-Acetyl-D-glucosamine1-phosphate  (cytosol)

4. UTP:N-acetyl-alpha-D-glucosamine-1-phosphate uridylyltransferase, EC 2.7.7.23
   UTP + N-Acetyl-D-glucosamine1-phosphate <=> PPi + UDP-N-acetylglucosamine  (cytosol)

5. UDP-N-acetyl-D-glucosamine 2-epimerase, EC 5.1.3.14
   UDP-N-acetylglucosamine <=> UDP-N-acetyl-D-mannosamine  (cytosol)

6. rxn01953, EC 3.1.4.-, 5.1.3.14
   H2O + UDP-N-acetyl-D-mannosamine => UDP + N-Acetyl-D-mannosamine  (cytosol)

7. UDP-N-acetyl-D-mannosamine:NAD+ 1-oxidoreductase, EC 1.1.1.-
   H2O + 2 NAD + UDP-N-acetyl-D-mannosamine => 2 NADH + 3 H+ + UDP-N-acetyl-D-mannosaminouronate  (cytosol)

8. Phosphoenolpyruvate:UDP-N-acetyl-D-glucosamine, EC 2.5.1.7
   UDP-N-acetylglucosamine + Phosphoenolpyruvate <=> Phosphate + H+ + UDP-N-acetylglucosamine enolpyruvate  (cytosol)

9. UDP-N-acetylmuramate:NADP+ oxidoreductase, EC 1.1.1.158
   NADH + H+ + UDP-N-acetylglucosamine enolpyruvate => NAD + UDP-MurNAc  (cytosol)

10. UDP-N-acetylmuramate:NADP+ oxidoreductase, EC 1.1.1.158
   NADPH + H+ + UDP-N-acetylglucosamine enolpyruvate => NADP + UDP-MurNAc  (cytosol)